One subsystem of 1432052.0 (lanl/friendlyNets), a genome-scale metabolic model of Eisenbergiella tayi: 4 reactions and 7 genes.
The model file names no subsystems; reactions are grouped by the subsystem or pathway that their identifiers have in BiGG, VMH, KEGG or MetaCyc, so a group may be only a fragment of its pathway.

1. rxn02527, EC 1.1.1.-
   Butanal + NADH + H+ <=> n-Butanol + NAD  (cytosol)
   Genes: WP_069410414.1 or WP_069410670.1

2. Acetoacetate:CoA ligase (AMP-forming), EC 6.2.1.16
   ATP + CoA + Acetoacetate => PPi + AMP + H+ + Acetoacetyl-CoA  (cytosol)
   Genes: WP_069152620.1 or WP_006567742.1 or WP_069408511.1

3. Vinylacetyl-CoA delta3-delta2-isomerase, EC 5.3.3.3
   3-Butenoyl-CoA <=> Crotonyl-CoA  (cytosol)
   Genes: WP_069151184.1

4. butanoyl-CoA:phosphate butanoyltransferase, EC 2.3.1.19
   Phosphate + Butyryl-CoA <=> Butanoylphosphate + CoA  (cytosol)
   Genes: ptb [WP_009255192.1]

Genes: WP_069410414.1, WP_069410670.1, WP_069152620.1, WP_006567742.1, WP_069408511.1, WP_069151184.1, ptb

Subsystem: Butanoate metabolism